KBase model GCF_000233715.2: Folate biosynthesis
Organism: Desulfoscipio gibsoniae DSM 7213
15 reactions and 12 genes.
The model file names no subsystems; reactions are grouped by the subsystem or pathway that their identifiers have in BiGG, VMH, KEGG or MetaCyc, so a group may be only a fragment of its pathway.

1. 5,6,7,8-tetrahydrobiopterin:NAD+ oxidoreductase, EC 1.5.1.34, 1.6.99.7
   NADH + H+ + Dihydrobiopterin <-> NAD + Tetrahydrobiopterin  (cytosol)
   Genes: DESGI_RS19030

2. 5,6,7,8-tetrahydrobiopterin:NADP+ oxidoreductase, EC 1.5.1.34
   NADPH + H+ + Dihydrobiopterin <-> NADP + Tetrahydrobiopterin  (cytosol)
   Genes: DESGI_RS19030

3. chorismate:L-glutamine aminotransferase, EC 2.6.1.85
   L-Glutamine + Chorismate <-> L-Glutamate + ADC  (cytosol)
   Genes: DESGI_RS17955 or (DESGI_RS17955 and DESGI_RS10925) or DESGI_RS10920

4. 7,8-dihydropteroate:L-glutamate ligase (ADP-forming), EC 6.3.2.12, 6.3.2.17
   ATP + L-Glutamate + Dihydropteroate -> ADP + Phosphate + H+ + Dihydrofolate  (cytosol)
   Genes: DESGI_RS15730

5. Tetrahydrofolate:L-glutamate gamma-ligase (ADP-forming), EC 6.3.2.17
   ATP + L-Glutamate + Tetrahydrofolate -> ADP + Phosphate + H+ + THF-L-glutamate  (cytosol)
   Genes: DESGI_RS15730

6. 4-amino-4-deoxychorismate pyruvate-lyase, EC 4.1.3.38
   ADC -> Pyruvate + H+ + ABEE  (cytosol)
   Genes: DESGI_RS10915

7. 2-amino-4-hydroxy-6-hydroxymethyl-7,8-dihydropteridine-diphosphate:4-aminobenzoate 2-amino-4-hydroxydihydropteridine-6-methenyltransferase, EC 2.5.1.15
   ABEE + 2-Amino-4-hydroxy-6-hydroxymethyl-7-8-dihydropteridinediphosphate -> PPi + H+ + Dihydropteroate  (cytosol)
   Genes: DESGI_RS00800

8. 2-amino-4-hydroxy-6-hydroxymethyl-7,8-dihydropteridine:4-aminobenzoate 2-amino-4-hydroxydihydropteridine-6-methenyltransferase, EC 2.5.1.15
   ABEE + 6-hydroxymethyl dihydropterin <-> H2O + Dihydropteroate  (cytosol)
   Genes: DESGI_RS00800

9. GTP 8,9-hydrolase, EC 3.5.4.16
   H2O + GTP -> Formamidopyrimidine nucleoside triphosphate  (cytosol)
   Genes: DESGI_RS09530

10. formamidopyrimidine nucleoside triphosphate amidohydrolase, EC 3.5.4.16
   H2O + Formamidopyrimidine nucleoside triphosphate <-> Formate + H+ + 2,5-Diaminopyrimidine nucleoside triphosphate  (cytosol)
   Genes: DESGI_RS09530

11. 2,5-Diaminopyrimidine nucleoside triphosphate mutase, EC 3.5.4.16
   2,5-Diaminopyrimidine nucleoside triphosphate <-> 2,5-Diamino-6-(5'-triphosphoryl-3',4'-trihydroxy-2'-oxopentyl)- amino-4-oxopyrimidine  (cytosol)
   Genes: DESGI_RS09530

12. 2-Amino-4-hydroxy-6-(erythro-1,2,3-trihydroxypropyl) dihydropteridine triphosphate hydrolase, EC 3.5.4.16
   2,5-Diamino-6-(5'-triphosphoryl-3',4'-trihydroxy-2'-oxopentyl)- amino-4-oxopyrimidine -> H2O + 7,8-Dihydroneopterin 3'-triphosphate  (cytosol)
   Genes: DESGI_RS09530

13. 2-Amino-4-hydroxy-6-(erythro-1,2,3-trihydroxypropyl) dihydropteridine triphosphate phosphohydrolase (alkaline optimum), EC 3.1.3.1
   3 H2O + 7,8-Dihydroneopterin 3'-triphosphate -> 3 Phosphate + 3 H+ + Dihydroneopterin  (cytosol)
   Genes: DESGI_RS20310 or DESGI_RS00795

14. 2-amino-4-hydroxy-6-(D-erythro-1,2,3-trihydroxypropyl)-7,8-dihydropteridine glycolaldehyde-lyase, EC 4.1.2.25
   Dihydroneopterin <-> Glycolaldehyde + 6-hydroxymethyl dihydropterin  (cytosol)
   Genes: DESGI_RS00805

15. ATP:2-amino-4-hydroxy-6-hydroxymethyl-7,8-dihydropteridine 6'-pyrophosphotransferase, EC 2.7.6.3
   ATP + 6-hydroxymethyl dihydropterin <-> AMP + H+ + 2-Amino-4-hydroxy-6-hydroxymethyl-7-8-dihydropteridinediphosphate  (cytosol)
   Genes: DESGI_RS00810

Genes: DESGI_RS00800, DESGI_RS00805, DESGI_RS09530, DESGI_RS00810, DESGI_RS20310, DESGI_RS00795, DESGI_RS19030, DESGI_RS10915, DESGI_RS17955, DESGI_RS10925, DESGI_RS10920, DESGI_RS15730